# Pyrimidine metabolism - Wolbachia endosymbiont of Onchocerca ochengi
KEGG pathway woo00240
Organism: Wolbachia endosymbiont of Onchocerca ochengi (Prokaryotes > Bacteria > Alphaproteobacteria > Wolbachia)
Derived from the reference map by orthology, which does not show that the pathway is active here.
Class: Metabolism > Nucleotide metabolism

Pyrimidine deoxyribonucleotide biosynthesis, UDP => dTTP (module M00938, complete in this genome)
1. UDP => dUDP. dUDP + Thioredoxin disulfide + H2O <=> Thioredoxin + UDP (R02018, EC 1.17.4.1). Catalysed by ribonucleoside-diphosphate reductase alpha chain: wOo_00940; ribonucleoside-diphosphate reductase beta chain: wOo_02550.
2. dUDP <=> dUTP. ATP + dUDP <=> ADP + dUTP (R02331, EC 2.7.4.6). Catalysed by nucleoside-diphosphate kinase: wOo_06530.
3. dUTP => dUMP. dUTP + H2O <=> dUMP + Diphosphate (R02100, EC 3.6.1.23). Catalysed by dUTP diphosphatase: wOo_05310.
4. dUMP => dTMP. 5,10-Methylenetetrahydrofolate + dUMP + NADPH + H+ <=> Tetrahydrofolate + dTMP + NADP+ (R06613, EC 2.1.1.148). Catalysed by thymidylate synthase (FAD): wOo_03250.
5. dTMP => dTDP. ATP + dTMP <=> ADP + dTDP (R02094, EC 2.7.4.9). Catalysed by dTMP kinase: wOo_03380.
6. dTDP <=> dTTP. ATP + dTDP <=> ADP + dTTP (R02093, EC 2.7.4.6). Catalysed by nucleoside-diphosphate kinase: wOo_06530.

Pyrimidine ribonucleotide biosynthesis, UMP => UDP/UTP,CDP/CTP (module M00052, complete in this genome)
1. UMP <=> UDP. ATP + UMP <=> ADP + UDP (R00158, EC 2.7.4.22). Catalysed by uridylate kinase: wOo_09950.
2. UDP <=> UTP. ATP + UDP <=> ADP + UTP (R00156, EC 2.7.4.6). Catalysed by nucleoside-diphosphate kinase: wOo_06530.
3. UTP => CTP. ATP + UTP + Ammonia <=> ADP + Orthophosphate + CTP (R00571, EC 6.3.4.2). Catalysed by CTP synthase: wOo_08810. Alternatively: ATP + UTP + L-Glutamine + H2O <=> ADP + Orthophosphate + CTP + L-Glutamate (R00573, EC 6.3.4.2). Catalysed by CTP synthase: wOo_08810.
4. CTP <=> CDP. ATP + CDP <=> ADP + CTP (R00570, EC 2.7.4.6). Catalysed by nucleoside-diphosphate kinase: wOo_06530.

Deoxyribonucleotide biosynthesis, ADP/GDP/CDP/UDP => dATP/dGTP/dCTP/dUTP (module M00053, complete in this genome)
1. ADP => dADP. dADP + Thioredoxin disulfide + H2O <=> Thioredoxin + ADP (R02017, EC 1.17.4.1). Catalysed by ribonucleoside-diphosphate reductase alpha chain: wOo_00940; ribonucleoside-diphosphate reductase beta chain: wOo_02550.
2. dADP => dATP. ATP + dADP <=> ADP + dATP (R01137, EC 2.7.4.6). Catalysed by nucleoside-diphosphate kinase: wOo_06530.
3. New starting compound: GDP => dGDP. dGDP + Thioredoxin disulfide + H2O <=> GDP + Thioredoxin (R02019, EC 1.17.4.1). Catalysed by ribonucleoside-diphosphate reductase alpha chain: wOo_00940; ribonucleoside-diphosphate reductase beta chain: wOo_02550.
4. dGDP => dGTP. ATP + dGDP <=> ADP + dGTP (R01857, EC 2.7.4.6). Catalysed by nucleoside-diphosphate kinase: wOo_06530.
5. New starting compound: CDP => dCDP. dCDP + Thioredoxin disulfide + H2O <=> Thioredoxin + CDP (R02024, EC 1.17.4.1). Catalysed by ribonucleoside-diphosphate reductase alpha chain: wOo_00940; ribonucleoside-diphosphate reductase beta chain: wOo_02550.
6. dCDP <=> dCTP. ATP + dCDP <=> ADP + dCTP (R02326, EC 2.7.4.6). Catalysed by nucleoside-diphosphate kinase: wOo_06530.
7. New starting compound: UDP => dUDP. Reaction R02018 (wOo_00940, wOo_02550), as in step 1 of module M00938.
8. dUDP <=> dUTP. Reaction R02331 (wOo_06530), as in step 2 of module M00938.

De novo pyrimidine biosynthesis, glutamine (+ PRPP) => UMP (module M00051, partly present)
1. L-Glutamine => Carbamoyl phosphate. 2 ATP + L-Glutamine + HCO3- + H2O <=> 2 ADP + Orthophosphate + L-Glutamate + Carbamoyl phosphate (R00575, EC 6.3.5.5). Catalysed by carbamoyl-phosphate synthase large subunit: wOo_09990; carbamoyl-phosphate synthase small subunit: wOo_10540.
2. Carbamoyl phosphate => N-Carbamoyl-L-aspartate. Carbamoyl phosphate + L-Aspartate <=> Orthophosphate + N-Carbamoyl-L-aspartate (R01397, EC 2.1.3.2). Catalysed by aspartate carbamoyltransferase catalytic subunit: wOo_04050.
3. N-Carbamoyl-L-aspartate <=> (S)-Dihydroorotate. (S)-Dihydroorotate + H2O <=> N-Carbamoyl-L-aspartate (R01993, EC 3.5.2.3). Catalysed by dihydroorotase: wOo_05160.
4. (S)-Dihydroorotate <=> Orotate. (S)-Dihydroorotate + Quinone <=> Orotate + Hydroquinone (R01868, EC 1.3.5.2). Catalysed by dihydroorotate dehydrogenase: wOo_05030.
5. Orotate + 5-Phospho-alpha-D-ribose 1-diphosphate <=> Orotidine 5'-phosphate. Orotidine 5'-phosphate + Diphosphate <=> Orotate + 5-Phospho-alpha-D-ribose 1-diphosphate (R01870, EC 2.4.2.10). Catalysed by orotate phosphoribosyltransferase: wOo_06570.
6. Orotidine 5'-phosphate => UMP. Orotidine 5'-phosphate <=> UMP + CO2 (R00965, EC 4.1.1.23). Catalysed by orotidine-5'-phosphate decarboxylase: wOo_05960.

Further reactions
* UMP => Uridine. UMP + H2O <=> Uridine + Orthophosphate (R00963, EC 3.1.3.5). Catalysed by 5'/3'-nucleotidase: wOo_06930.
* dUMP => dUDP. ATP + dUMP <=> ADP + dUDP (R02098, EC 2.7.4.9). Catalysed by dTMP kinase: wOo_03380.
* dUMP => Deoxyuridine. dUMP + H2O <=> Deoxyuridine + Orthophosphate (R02102, EC 3.1.3.5). Catalysed by 5'/3'-nucleotidase: wOo_06930.
* dTMP => Thymidine. dTMP + H2O <=> Thymidine + Orthophosphate (R01569, EC 3.1.3.5). Catalysed by 5'/3'-nucleotidase: wOo_06930.
* dTTP => dTMP. dTTP + H2O <=> dTMP + Diphosphate (R11323, EC 3.6.1.-). Catalysed by nucleoside triphosphate pyrophosphatase: wOo_07200.
* UTP => UMP. UTP + H2O <=> UMP + Diphosphate (R00662, EC 3.6.1.-). Catalysed by nucleoside triphosphate pyrophosphatase: wOo_07200.
* CTP => CMP. CTP + H2O <=> CMP + Diphosphate (R00515, EC 3.6.1.-). Catalysed by nucleoside triphosphate pyrophosphatase: wOo_07200.
* CMP => Cytidine. CMP + H2O <=> Cytidine + Orthophosphate (R00511, EC 3.1.3.5). Catalysed by 5'/3'-nucleotidase: wOo_06930.
* dCMP => Deoxycytidine. dCMP + H2O <=> Deoxycytidine + Orthophosphate (R01664, EC 3.1.3.5). Catalysed by 5'/3'-nucleotidase: wOo_06930.
* 2'-Deoxy-5-hydroxymethylcytidine-5'-diphosphate => 2'-Deoxy-5-hydroxymethylcytidine-5'-triphosphate. 2'-Deoxy-5-hydroxymethylcytidine-5'-diphosphate + ATP <=> 2'-Deoxy-5-hydroxymethylcytidine-5'-triphosphate + ADP (R00139, EC 2.7.4.6). Catalysed by nucleoside-diphosphate kinase: wOo_06530.
* dCTP => dUTP. dCTP + H2O <=> dUTP + Ammonia (R02325, EC 3.5.4.13). Catalysed by dCTP deaminase: wOo_06050.
* 3'-UMP => Uridine. 3'-UMP + H2O <=> Uridine + Orthophosphate (R01877, EC 3.1.3.6). Catalysed by 5'/3'-nucleotidase: wOo_06930.
* 3'-CMP => Cytidine. 3'-CMP + H2O <=> Cytidine + Orthophosphate (R02370, EC 3.1.3.6). Catalysed by 5'/3'-nucleotidase: wOo_06930.

Modules complete in this genome
* Pyrimidine ribonucleotide biosynthesis, UMP => UDP/UTP,CDP/CTP (M00052)
* Deoxyribonucleotide biosynthesis, ADP/GDP/CDP/UDP => dATP/dGTP/dCTP/dUTP (M00053)
* Pyrimidine deoxyribonucleotide biosynthesis, UDP => dTTP (M00938)
